AGORA2 Escherichia coli p0305293 6: Transport, periplasmatic (part 6 of 6)
Organism: Escherichia coli p0305293 6
1143 reactions.

- Sb_Y (Intermediate Of M4) [extracellular space] ⇌ Sb_Y (Intermediate Of M4) [periplasm]. Sb_Y (Intermediate Of M4) diffusion extracellular to periplasm, no gene assigned.
- SCH 488128 [extracellular space] ⇌ SCH 488128 [periplasm]. SCH 488128 diffusion extracellular to periplasm, no gene assigned.
- H+ [periplasm] + SCH 488128 [periplasm] → H+ [cytosol] + SCH 488128 [cytosol]. Glucuronate transport in via proton symport SCH 488128, periplasmatic, no gene assigned.
- SCH 57871 Glucuronide [extracellular space] ⇌ SCH 57871 Glucuronide [periplasm]. SCH 57871 Glucuronide diffusion extracellular to periplasm, no gene assigned.
- H+ [periplasm] + SCH 57871 Glucuronide [periplasm] → H+ [cytosol] + SCH 57871 Glucuronide [cytosol]. Glucuronate transport in via proton symport SCH 57871 Glucuronide, periplasmatic, no gene assigned.
- SCH 57871 [cytosol] → SCH 57871 [periplasm]. beta-glucuronidase reaction product export SCH 57871, periplasmatic, no gene assigned.
- SCH 57871 [extracellular space] ⇌ SCH 57871 [periplasm]. SCH 57871 diffusion extracellular to periplasm, no gene assigned.
- selenite [extracellular space] ⇌ selenite [periplasm]. selenite diffusion extracellular to periplasm, no gene assigned.
- selenate [extracellular space] ⇌ selenate [periplasm]. selenate diffusion extracellular to periplasm, no gene assigned.
- D-serine [extracellular space] ⇌ D-serine [periplasm]. D-serine diffusion extracellular to periplasm, no gene assigned.
- H+ [periplasm] + D-serine [periplasm] ⇌ H+ [cytosol] + D-serine [cytosol]. d_Serine transport via proton symport, periplasmatic, no gene assigned.
- L-serine [extracellular space] ⇌ L-serine [periplasm]. L-serine diffusion extracellular to periplasm, no gene assigned.
- H+ [periplasm] + L-serine [periplasm] → H+ [cytosol] + L-serine [cytosol]. Major Facilitator (Mfs) Tcdb:2.A.18.8.1, periplasmatic, no gene assigned.
- L-serine [periplasm] ⇌ L-serine [cytosol]. Major Facilitator (Mfs) Tcdb:2.A.1.44.1, periplasmatic, no gene assigned.
- Nw 1689 Acyl Glucuronide [extracellular space] ⇌ Nw 1689 Acyl Glucuronide [periplasm]. Nw 1689 Acyl Glucuronide diffusion extracellular to periplasm, no gene assigned.
- H+ [periplasm] + Nw 1689 Acyl Glucuronide [periplasm] → H+ [cytosol] + Nw 1689 Acyl Glucuronide [cytosol]. Glucuronate transport in via proton symport Nw 1689 Acyl Glucuronide, periplasmatic, no gene assigned.
- Nw 1689 (N-Dealkylated Safinamide) [cytosol] → Nw 1689 (N-Dealkylated Safinamide) [periplasm]. beta-glucuronidase reaction product export Nw 1689 (N-Dealkylated Safinamide), periplasmatic, no gene assigned.
- Nw 1689 (N-Dealkylated Safinamide) [extracellular space] ⇌ Nw 1689 (N-Dealkylated Safinamide) [periplasm]. Nw 1689 (N-Dealkylated Safinamide) diffusion extracellular to periplasm, no gene assigned.
- Sulfathiazole Glucuronide [extracellular space] ⇌ Sulfathiazole Glucuronide [periplasm]. Sulfathiazole Glucuronide diffusion extracellular to periplasm, no gene assigned.
- H+ [periplasm] + Sulfathiazole Glucuronide [periplasm] → H+ [cytosol] + Sulfathiazole Glucuronide [cytosol]. Glucuronate transport in via proton symport Sulfathiazole Glucuronide, periplasmatic, no gene assigned.
- Sulfathiazole [cytosol] → Sulfathiazole [periplasm]. beta-glucuronidase reaction product export Sulfathiazole, periplasmatic, no gene assigned.
- Sulfathiazole [extracellular space] ⇌ Sulfathiazole [periplasm]. Sulfathiazole diffusion extracellular to periplasm, no gene assigned.
- Siroheme [extracellular space] ⇌ Siroheme [periplasm]. Siroheme diffusion extracellular to periplasm, no gene assigned.
- ATP [cytosol] + H2O [cytosol] + Siroheme [periplasm] → ADP [cytosol] + H+ [cytosol] + phosphate [cytosol] + Siroheme [cytosol]. Siroheme transport via ABC system, periplasmatic, no gene assigned.
- simvastatin-acyl-glucuronide [extracellular space] ⇌ simvastatin-acyl-glucuronide [periplasm]. simvastatin-acyl-glucuronide diffusion extracellular to periplasm, no gene assigned.
- H+ [periplasm] + simvastatin-acyl-glucuronide [periplasm] → H+ [cytosol] + simvastatin-acyl-glucuronide [cytosol]. Glucuronate transport in via proton symport simvastatin-acyl-glucuronide, periplasmatic, no gene assigned.
- 2-Sulfamoylacetylphenol Glucuronide [extracellular space] ⇌ 2-Sulfamoylacetylphenol Glucuronide [periplasm]. 2-Sulfamoylacetylphenol Glucuronide diffusion extracellular to periplasm, no gene assigned.
- H+ [periplasm] + 2-Sulfamoylacetylphenol Glucuronide [periplasm] → H+ [cytosol] + 2-Sulfamoylacetylphenol Glucuronide [cytosol]. Glucuronate transport in via proton symport 2-Sulfamoylacetylphenol Glucuronide, periplasmatic, no gene assigned.
- 2-Sulfamoylacetylphenol [cytosol] → 2-Sulfamoylacetylphenol [periplasm]. beta-glucuronidase reaction product export 2-Sulfamoylacetylphenol, periplasmatic, no gene assigned.
- 2-Sulfamoylacetylphenol [extracellular space] ⇌ 2-Sulfamoylacetylphenol [periplasm]. 2-Sulfamoylacetylphenol diffusion extracellular to periplasm, no gene assigned.
- simvastatin dihydroxy acid form [cytosol] → simvastatin dihydroxy acid form [periplasm]. beta-glucuronidase reaction product export simvastatin dihydroxy acid form, periplasmatic, no gene assigned.
- simvastatin dihydroxy acid form [extracellular space] ⇌ simvastatin dihydroxy acid form [periplasm]. simvastatin dihydroxy acid form diffusion extracellular to periplasm, no gene assigned.
- SN38 glucuronide [extracellular space] ⇌ SN38 glucuronide [periplasm]. SN38 glucuronide diffusion extracellular to periplasm, no gene assigned.
- H+ [periplasm] + SN38 glucuronide [periplasm] → H+ [cytosol] + SN38 glucuronide [cytosol]. Glucuronate transport in via proton symport SN38 glucuronide, periplasmatic, no gene assigned.
- SN-38 [cytosol] → SN-38 [periplasm]. beta-glucuronidase reaction product export SN-38 (active metabolite of irinotecan), periplasmatic, no gene assigned.
- SN-38 [extracellular space] ⇌ SN-38 [periplasm]. SN-38 diffusion extracellular to periplasm, no gene assigned.
- sulfate [extracellular space] ⇌ sulfate [periplasm]. sulfate diffusion extracellular to periplasm, no gene assigned.
- H+ [periplasm] + sulfate [periplasm] ⇌ H+ [cytosol] + sulfate [cytosol]. sulfate transport in via proton symport, periplasmatic, no gene assigned.
- ATP [cytosol] + H2O [cytosol] + sulfate [periplasm] → ADP [cytosol] + H+ [cytosol] + phosphate [cytosol] + sulfate [cytosol]. sulfate transport via ABC system, periplasmatic (EC 3.6.3.25), no gene assigned.
- Spermidine [extracellular space] ⇌ Spermidine [periplasm]. Spermidine diffusion extracellular to periplasm, no gene assigned.
- ATP [cytosol] + H2O [cytosol] + Spermidine [periplasm] → ADP [cytosol] + H+ [cytosol] + phosphate [cytosol] + Spermidine [cytosol]. spermidine transport via ABC system, periplasmatic (EC 3.6.3.31), no gene assigned.
- Sulfinpyrazone Glucuronide [extracellular space] ⇌ Sulfinpyrazone Glucuronide [periplasm]. Sulfinpyrazone Glucuronide diffusion extracellular to periplasm, no gene assigned.
- H+ [periplasm] + Sulfinpyrazone Glucuronide [periplasm] → H+ [cytosol] + Sulfinpyrazone Glucuronide [cytosol]. Glucuronate transport in via proton symport Sulfinpyrazone Glucuronide, periplasmatic, no gene assigned.
- Sulfinpyrazone Sulfone Glucuronide [extracellular space] ⇌ Sulfinpyrazone Sulfone Glucuronide [periplasm]. Sulfinpyrazone Sulfone Glucuronide diffusion extracellular to periplasm, no gene assigned.
- H+ [periplasm] + Sulfinpyrazone Sulfone Glucuronide [periplasm] → H+ [cytosol] + Sulfinpyrazone Sulfone Glucuronide [cytosol]. Glucuronate transport in via proton symport Sulfinpyrazone Sulfone Glucuronide, periplasmatic, no gene assigned.
- Sulfinpyrazone Sulfone [cytosol] → Sulfinpyrazone Sulfone [periplasm]. beta-glucuronidase reaction product export Sulfinpyrazone Sulfone, periplasmatic, no gene assigned.
- Sulfinpyrazone Sulfone [extracellular space] ⇌ Sulfinpyrazone Sulfone [periplasm]. Sulfinpyrazone Sulfone diffusion extracellular to periplasm, no gene assigned.
- Sulfinpyrazone [cytosol] → Sulfinpyrazone [periplasm]. beta-glucuronidase reaction product export Sulfinpyrazone, periplasmatic, no gene assigned.
- Sulfinpyrazone [extracellular space] ⇌ Sulfinpyrazone [periplasm]. Sulfinpyrazone diffusion extracellular to periplasm, no gene assigned.
- Sitagliptin M3 (Ether Glucuronide Conjugate Of A Hydroxylated Derivative) [extracellular space] ⇌ Sitagliptin M3 (Ether Glucuronide Conjugate Of A Hydroxylated Derivative) [periplasm]. Sitagliptin M3 (Ether Glucuronide Conjugate Of A Hydroxylated Derivative) diffusion extracellular to periplasm, no gene assigned.
- H+ [periplasm] + Sitagliptin M3 (Ether Glucuronide Conjugate Of A Hydroxylated Derivative) [periplasm] → H+ [cytosol] + Sitagliptin M3 (Ether Glucuronide Conjugate Of A Hydroxylated Derivative) [cytosol]. Glucuronate transport in via proton symport Sitagliptin M3 (Ether Glucuronide Conjugate Of A Hydroxylated Derivative), periplasm... <Preview truncated at 128 characters>, no gene assigned.
- Sitagliptin M4 (N-Carbomyl Glucuronide Conjugate) [extracellular space] ⇌ Sitagliptin M4 (N-Carbomyl Glucuronide Conjugate) [periplasm]. Sitagliptin M4 (N-Carbomyl Glucuronide Conjugate) diffusion extracellular to periplasm, no gene assigned.
- H+ [periplasm] + Sitagliptin M4 (N-Carbomyl Glucuronide Conjugate) [periplasm] → H+ [cytosol] + Sitagliptin M4 (N-Carbomyl Glucuronide Conjugate) [cytosol]. Glucuronate transport in via proton symport Sitagliptin M4 (N-Carbomyl Glucuronide Conjugate), periplasmatic, no gene assigned.
- Sitagliptin [cytosol] → Sitagliptin [periplasm]. beta-glucuronidase reaction product export Sitagliptin, periplasmatic, no gene assigned.
- Sitagliptin [extracellular space] ⇌ Sitagliptin [periplasm]. Sitagliptin diffusion extracellular to periplasm, no gene assigned.
- Sucrose [extracellular space] ⇌ Sucrose [periplasm]. Sucrose diffusion extracellular to periplasm, no gene assigned.
- Phosphoenolpyruvate [cytosol] + Sucrose [periplasm] → Pyruvate [cytosol] + Sucrose 6-phosphate [cytosol]. sucrose transport via PEP:Pyr PTS, periplasmatic, no gene assigned.
- sulfoacetate [extracellular space] ⇌ sulfoacetate [periplasm]. sulfoacetate diffusion extracellular to periplasm, no gene assigned.
- ATP [cytosol] + H2O [cytosol] + sulfoacetate [periplasm] → ADP [cytosol] + H+ [cytosol] + phosphate [cytosol] + sulfoacetate [cytosol]. sulfoacetate transport via ABC system, periplasmatic, no gene assigned.
- S-4-Hydroxywarfarin Glucuronate [extracellular space] ⇌ S-4-Hydroxywarfarin Glucuronate [periplasm]. S-4-Hydroxywarfarin Glucuronate diffusion extracellular to periplasm, no gene assigned.
- S-4-Hydroxywarfarin Glucuronate [periplasm] + H+ [periplasm] → S-4-Hydroxywarfarin Glucuronate [cytosol] + H+ [cytosol]. Glucuronate transport in via proton symport S-4-Hydroxywarfarin Glucuronate, periplasmatic, no gene assigned.
- S-4-Hydroxywarfarin [cytosol] → S-4-Hydroxywarfarin [periplasm]. beta-glucuronidase reaction product export S-4-Hydroxywarfarin, periplasmatic, no gene assigned.
- S-4-Hydroxywarfarin [extracellular space] ⇌ S-4-Hydroxywarfarin [periplasm]. S-4-Hydroxywarfarin diffusion extracellular to periplasm, no gene assigned.
- S-6-Hydroxywarfarin Glucuronate [extracellular space] ⇌ S-6-Hydroxywarfarin Glucuronate [periplasm]. S-6-Hydroxywarfarin Glucuronate diffusion extracellular to periplasm, no gene assigned.
- S-6-Hydroxywarfarin Glucuronate [periplasm] + H+ [periplasm] → S-6-Hydroxywarfarin Glucuronate [cytosol] + H+ [cytosol]. Glucuronate transport in via proton symport S-6-Hydroxywarfarin Glucuronate, periplasmatic, no gene assigned.
- S-6-Hydroxywarfarin [cytosol] → S-6-Hydroxywarfarin [periplasm]. beta-glucuronidase reaction product export S-6-Hydroxywarfarin, periplasmatic, no gene assigned.
- S-6-Hydroxywarfarin [extracellular space] ⇌ S-6-Hydroxywarfarin [periplasm]. S-6-Hydroxywarfarin diffusion extracellular to periplasm, no gene assigned.
- D-Tagaturonate [extracellular space] ⇌ D-Tagaturonate [periplasm]. D-Tagaturonate diffusion extracellular to periplasm, no gene assigned.
- ATP [cytosol] + H2O [cytosol] + D-Tagaturonate [periplasm] → ADP [cytosol] + H+ [cytosol] + phosphate [cytosol] + D-Tagaturonate [cytosol]. D-Tagaturonate transport via ABC system, periplasmatic, no gene assigned.
- N-(2-Methyl-3-Chlorophenyl)-Anthranilic Acid [extracellular space] ⇌ N-(2-Methyl-3-Chlorophenyl)-Anthranilic Acid [periplasm]. N-(2-Methyl-3-Chlorophenyl)-Anthranilic Acid diffusion extracellular to periplasm, no gene assigned.
- H+ [periplasm] + N-(2-Methyl-3-Chlorophenyl)-Anthranilic Acid [periplasm] → H+ [cytosol] + N-(2-Methyl-3-Chlorophenyl)-Anthranilic Acid [cytosol]. Glucuronate transport in via proton symport N-(2-Methyl-3-Chlorophenyl)-Anthranilic Acid, periplasmatic, no gene assigned.
- Taurine [extracellular space] ⇌ Taurine [periplasm]. Taurine diffusion extracellular to periplasm, no gene assigned.
- ATP [cytosol] + H2O [cytosol] + Taurine [periplasm] → ADP [cytosol] + H+ [cytosol] + phosphate [cytosol] + Taurine [cytosol]. taurine transport via ABC system, periplasmatic (EC 3.6.3.36), no gene assigned.
- Troglitazone Glucuronide [extracellular space] ⇌ Troglitazone Glucuronide [periplasm]. Troglitazone Glucuronide diffusion extracellular to periplasm, no gene assigned.
- H+ [periplasm] + Troglitazone Glucuronide [periplasm] → H+ [cytosol] + Troglitazone Glucuronide [cytosol]. Glucuronate transport in via proton symport Troglitazone Glucuronide, periplasmatic, no gene assigned.
- Troglitazone [cytosol] → Troglitazone [periplasm]. beta-glucuronidase reaction product export Troglitazone, periplasmatic, no gene assigned.
- Troglitazone [extracellular space] ⇌ Troglitazone [periplasm]. Troglitazone diffusion extracellular to periplasm, no gene assigned.
- 5,6,7,8-Tetrahydrofolate [cytosol] → 5,6,7,8-Tetrahydrofolate [periplasm]. Tetrahydrofolate secretion, periplasmatic, no gene assigned.
- 5,6,7,8-Tetrahydrofolate [extracellular space] ⇌ 5,6,7,8-Tetrahydrofolate [periplasm]. 5,6,7,8-Tetrahydrofolate diffusion extracellular to periplasm, no gene assigned.
- Thiamin [extracellular space] ⇌ Thiamin [periplasm]. Thiamin diffusion extracellular to periplasm, no gene assigned.
- ATP [cytosol] + H2O [cytosol] + Thiamin [periplasm] → ADP [cytosol] + H+ [cytosol] + phosphate [cytosol] + Thiamin [cytosol]. thiamine transport via ABC system, periplasmatic, no gene assigned.
- Thiamin [cytosol] → Thiamin [periplasm]. Thiamine export via diffusion, periplasmatic, no gene assigned.
- L-threonine [extracellular space] ⇌ L-threonine [periplasm]. L-threonine diffusion extracellular to periplasm, no gene assigned.
- H+ [periplasm] + L-threonine [periplasm] ⇌ H+ [cytosol] + L-threonine [cytosol]. L-threonine reversible transport via proton symport, periplasmatic, no gene assigned.
- thiomethyl-sulphoxide-conjugate-acetaminophen [cytosol] → thiomethyl-sulphoxide-conjugate-acetaminophen [periplasm]. beta-glucuronidase reaction product export thiomethyl-sulphoxide-conjugate-acetaminophen, periplasmatic, no gene assigned.
- thiomethyl-sulphoxide-conjugate-acetaminophen [extracellular space] ⇌ thiomethyl-sulphoxide-conjugate-acetaminophen [periplasm]. thiomethyl-sulphoxide-conjugate-acetaminophen diffusion extracellular to periplasm, no gene assigned.
- Thymidine [extracellular space] ⇌ Thymidine [periplasm]. Thymidine diffusion extracellular to periplasm, no gene assigned.
- H+ [periplasm] + Thymidine [periplasm] ⇌ H+ [cytosol] + Thymidine [cytosol]. Thymidine Transport in via Proton Symport Reversible, periplasmatic, no gene assigned.
- Sodium [periplasm] + Thymidine [periplasm] → Sodium [cytosol] + Thymidine [cytosol]. Thymidine Transport in via Sodium Symport, periplasmatic, no gene assigned.
- Tolfenamic Acid 1A [cytosol] → Tolfenamic Acid 1A [periplasm]. beta-glucuronidase reaction product export Tolfenamic Acid 1A, periplasmatic, no gene assigned.
- Tolfenamic Acid 1A [extracellular space] ⇌ Tolfenamic Acid 1A [periplasm]. Tolfenamic Acid 1A diffusion extracellular to periplasm, no gene assigned.
- Tolfenamic Acid 1B [cytosol] → Tolfenamic Acid 1B [periplasm]. beta-glucuronidase reaction product export Tolfenamic Acid 1B, periplasmatic, no gene assigned.
- Tolfenamic Acid 1B [extracellular space] ⇌ Tolfenamic Acid 1B [periplasm]. Tolfenamic Acid 1B diffusion extracellular to periplasm, no gene assigned.
- Tolfenamic Acid 1X [cytosol] → Tolfenamic Acid 1X [periplasm]. beta-glucuronidase reaction product export Tolfenamic Acid 1X, periplasmatic, no gene assigned.
- Tolfenamic Acid 1X [extracellular space] ⇌ Tolfenamic Acid 1X [periplasm]. Tolfenamic Acid 1X diffusion extracellular to periplasm, no gene assigned.
- Tolfenamic Acid 2A [cytosol] → Tolfenamic Acid 2A [periplasm]. beta-glucuronidase reaction product export Tolfenamic Acid 2A, periplasmatic, no gene assigned.
- Tolfenamic Acid 2A [extracellular space] ⇌ Tolfenamic Acid 2A [periplasm]. Tolfenamic Acid 2A diffusion extracellular to periplasm, no gene assigned.
- Tolfenamic Acid 2 [cytosol] → Tolfenamic Acid 2 [periplasm]. beta-glucuronidase reaction product export Tolfenamic Acid 2, periplasmatic, no gene assigned.
- Tolfenamic Acid 2 [extracellular space] ⇌ Tolfenamic Acid 2 [periplasm]. Tolfenamic Acid 2 diffusion extracellular to periplasm, no gene assigned.
- Tolfenamic Acid 3 [cytosol] → Tolfenamic Acid 3 [periplasm]. beta-glucuronidase reaction product export Tolfenamic Acid 3, periplasmatic, no gene assigned.
- Tolfenamic Acid 3 [extracellular space] ⇌ Tolfenamic Acid 3 [periplasm]. Tolfenamic Acid 3 diffusion extracellular to periplasm, no gene assigned.
- Tolfenamic Acid 4 [cytosol] → Tolfenamic Acid 4 [periplasm]. beta-glucuronidase reaction product export Tolfenamic Acid 4, periplasmatic, no gene assigned.
- Tolfenamic Acid 4 [extracellular space] ⇌ Tolfenamic Acid 4 [periplasm]. Tolfenamic Acid 4 diffusion extracellular to periplasm, no gene assigned.
- N-(2-Hydroxymethyl-3-Chlorophenyl)-Anthranilic Acid [extracellular space] ⇌ N-(2-Hydroxymethyl-3-Chlorophenyl)-Anthranilic Acid [periplasm]. N-(2-Hydroxymethyl-3-Chlorophenyl)-Anthranilic Acid  diffusion extracellular to periplasm, no gene assigned.
- H+ [periplasm] + N-(2-Hydroxymethyl-3-Chlorophenyl)-Anthranilic Acid [periplasm] → H+ [cytosol] + N-(2-Hydroxymethyl-3-Chlorophenyl)-Anthranilic Acid [cytosol]. Glucuronate transport in via proton symport N-(2-Hydroxymethyl-3-Chlorophenyl)-Anthranilic Acid, periplasmatic, no gene assigned.
- N-(2-Hydroxymethyl-3-Chloro-4-Hydroxyphenyl)-Anthranilic Acid [extracellular space] ⇌ N-(2-Hydroxymethyl-3-Chloro-4-Hydroxyphenyl)-Anthranilic Acid [periplasm]. N-(2-Hydroxymethyl-3-Chloro-4-Hydroxyphenyl)-Anthranilic Acid  diffusion extracellular to periplasm, no gene assigned.
- H+ [periplasm] + N-(2-Hydroxymethyl-3-Chloro-4-Hydroxyphenyl)-Anthranilic Acid [periplasm] → H+ [cytosol] + N-(2-Hydroxymethyl-3-Chloro-4-Hydroxyphenyl)-Anthranilic Acid [cytosol]. Glucuronate transport in via proton symport N-(2-Hydroxymethyl-3-Chloro-4-Hydroxyphenyl)-Anthranilic Acid, periplasmatic, no gene assigned.
- N-(2-Formyl-3-Chlorophenyl) Anthranilic Acid [extracellular space] ⇌ N-(2-Formyl-3-Chlorophenyl) Anthranilic Acid [periplasm]. N-(2-Formyl-3-Chlorophenyl) Anthranilic Acid  diffusion extracellular to periplasm, no gene assigned.
- H+ [periplasm] + N-(2-Formyl-3-Chlorophenyl) Anthranilic Acid [periplasm] → H+ [cytosol] + N-(2-Formyl-3-Chlorophenyl) Anthranilic Acid [cytosol]. Glucuronate transport in via proton symport N-(2-Formyl-3-Chlorophenyl) Anthranilic Acid, periplasmatic, no gene assigned.
- Tolfenamic Acid M4A [extracellular space] ⇌ Tolfenamic Acid M4A [periplasm]. Tolfenamic Acid M4A diffusion extracellular to periplasm, no gene assigned.
- H+ [periplasm] + Tolfenamic Acid M4A [periplasm] → H+ [cytosol] + Tolfenamic Acid M4A [cytosol]. Glucuronate transport in via proton symport Tolfenamic Acid M4A, periplasmatic, no gene assigned.
- N-(2-Methyl-3- Chloro-4-Hydroxyphenyl)-Anthranilic Acid [extracellular space] ⇌ N-(2-Methyl-3- Chloro-4-Hydroxyphenyl)-Anthranilic Acid [periplasm]. N-(2-Methyl-3- Chloro-4-Hydroxyphenyl)-Anthranilic Acid  diffusion extracellular to periplasm, no gene assigned.
- H+ [periplasm] + N-(2-Methyl-3- Chloro-4-Hydroxyphenyl)-Anthranilic Acid [periplasm] → H+ [cytosol] + N-(2-Methyl-3- Chloro-4-Hydroxyphenyl)-Anthranilic Acid [cytosol]. Glucuronate transport in via proton symport N-(2-Methyl-3- Chloro-4-Hydroxyphenyl)-Anthranilic Acid, periplasmatic, no gene assigned.
- Tolfenamic Acid M5A [extracellular space] ⇌ Tolfenamic Acid M5A [periplasm]. Tolfenamic Acid M5A diffusion extracellular to periplasm, no gene assigned.
- H+ [periplasm] + Tolfenamic Acid M5A [periplasm] → H+ [cytosol] + Tolfenamic Acid M5A [cytosol]. Glucuronate transport in via proton symport Tolfenamic Acid M5A, periplasmatic, no gene assigned.
- Tolfenamic Acid M5B [extracellular space] ⇌ Tolfenamic Acid M5B [periplasm]. Tolfenamic Acid M5B diffusion extracellular to periplasm, no gene assigned.
- H+ [periplasm] + Tolfenamic Acid M5B [periplasm] → H+ [cytosol] + Tolfenamic Acid M5B [cytosol]. Glucuronate transport in via proton symport Tolfenamic Acid M5B, periplasmatic, no gene assigned.
- N-(2-Methyl-3-Chloro-5-Hydroxyphenyl)-Anthranilic Acid [extracellular space] ⇌ N-(2-Methyl-3-Chloro-5-Hydroxyphenyl)-Anthranilic Acid [periplasm]. N-(2-Methyl-3-Chloro-5-Hydroxyphenyl)-Anthranilic Acid  diffusion extracellular to periplasm, no gene assigned.
- H+ [periplasm] + N-(2-Methyl-3-Chloro-5-Hydroxyphenyl)-Anthranilic Acid [periplasm] → H+ [cytosol] + N-(2-Methyl-3-Chloro-5-Hydroxyphenyl)-Anthranilic Acid [cytosol]. Glucuronate transport in via proton symport N-(2-Methyl-3-Chloro-5-Hydroxyphenyl)-Anthranilic Acid, periplasmatic, no gene assigned.
- N-(2-Methyl-3-Chloro-5-Hydroxyphenyl)-Anthranilic Acid [cytosol] → N-(2-Methyl-3-Chloro-5-Hydroxyphenyl)-Anthranilic Acid [periplasm]. beta-glucuronidase reaction product export N-(2-Methyl-3-Chloro-5-Hydroxyphenyl)-Anthranilic Acid, periplasmatic, no gene assigned.
- N-(2-Carboxy-3-Chlorophenyl)-Anthranilic Acid [extracellular space] ⇌ N-(2-Carboxy-3-Chlorophenyl)-Anthranilic Acid [periplasm]. N-(2-Carboxy-3-Chlorophenyl)-Anthranilic Acid  diffusion extracellular to periplasm, no gene assigned.
- H+ [periplasm] + N-(2-Carboxy-3-Chlorophenyl)-Anthranilic Acid [periplasm] → H+ [cytosol] + N-(2-Carboxy-3-Chlorophenyl)-Anthranilic Acid [cytosol]. Glucuronate transport in via proton symport N-(2-Carboxy-3-Chlorophenyl)-Anthranilic Acid, periplasmatic, no gene assigned.
- N-(2-Methyl-3-Chloro-4-Metoxyphenyl)-Anthranilic Acid [extracellular space] ⇌ N-(2-Methyl-3-Chloro-4-Metoxyphenyl)-Anthranilic Acid [periplasm]. N-(2-Methyl-3-Chloro-4-Metoxyphenyl)-Anthranilic Acid  diffusion extracellular to periplasm, no gene assigned.
- H+ [periplasm] + N-(2-Methyl-3-Chloro-4-Metoxyphenyl)-Anthranilic Acid [periplasm] → H+ [cytosol] + N-(2-Methyl-3-Chloro-4-Metoxyphenyl)-Anthranilic Acid [cytosol]. Glucuronate transport in via proton symport N-(2-Methyl-3-Chloro-4-Metoxyphenyl)-Anthranilic Acid, periplasmatic, no gene assigned.
- Tolfenamic Acid [cytosol] → Tolfenamic Acid [periplasm]. beta-glucuronidase reaction product export Tolfenamic Acid, periplasmatic, no gene assigned.
- Tolfenamic Acid [extracellular space] ⇌ Tolfenamic Acid [periplasm]. Tolfenamic Acid diffusion extracellular to periplasm, no gene assigned.
- Telmisartan Glucuronide [extracellular space] ⇌ Telmisartan Glucuronide [periplasm]. Telmisartan Glucuronide diffusion extracellular to periplasm, no gene assigned.
- H+ [periplasm] + Telmisartan Glucuronide [periplasm] → H+ [cytosol] + Telmisartan Glucuronide [cytosol]. Glucuronate transport in via proton symport Telmisartan Glucuronide, periplasmatic, no gene assigned.
- Telmisartan [cytosol] → Telmisartan [periplasm]. beta-glucuronidase reaction product export Telmisartan, periplasmatic, no gene assigned.
- Telmisartan [extracellular space] ⇌ Telmisartan [periplasm]. Telmisartan diffusion extracellular to periplasm, no gene assigned.
- thiomethyl-conjugate-acetaminophen [cytosol] → thiomethyl-conjugate-acetaminophen [periplasm]. beta-glucuronidase reaction product export thiomethyl-conjugate-acetaminophen, periplasmatic, no gene assigned.
- thiomethyl-conjugate-acetaminophen [extracellular space] ⇌ thiomethyl-conjugate-acetaminophen [periplasm]. thiomethyl-conjugate-acetaminophen diffusion extracellular to periplasm, no gene assigned.
- Trimethylamine N-oxide [extracellular space] ⇌ Trimethylamine N-oxide [periplasm]. Trimethylamine N-oxide diffusion extracellular to periplasm, no gene assigned.
- trimethylamine [extracellular space] ⇌ trimethylamine [periplasm]. trimethylamine diffusion extracellular to periplasm, no gene assigned.
- Tolcapone N-Acetyl Amino Glucuronide [extracellular space] ⇌ Tolcapone N-Acetyl Amino Glucuronide [periplasm]. Tolcapone N-Acetyl Amino Glucuronide diffusion extracellular to periplasm, no gene assigned.
- H+ [periplasm] + Tolcapone N-Acetyl Amino Glucuronide [periplasm] → H+ [cytosol] + Tolcapone N-Acetyl Amino Glucuronide [cytosol]. Glucuronate transport in via proton symport Tolcapone N-Acetyl Amino Glucuronide, periplasmatic, no gene assigned.
- Tolcapone N-Acetyl Amino Metabolite [cytosol] → Tolcapone N-Acetyl Amino Metabolite [periplasm]. beta-glucuronidase reaction product export Tolcapone N-Acetyl Amino Metabolite, periplasmatic, no gene assigned.
- Tolcapone N-Acetyl Amino Metabolite [extracellular space] ⇌ Tolcapone N-Acetyl Amino Metabolite [periplasm]. Tolcapone N-Acetyl Amino Metabolite diffusion extracellular to periplasm, no gene assigned.
- Tolcapone Amine Glucuronide [extracellular space] ⇌ Tolcapone Amine Glucuronide [periplasm]. Tolcapone Amine Glucuronide diffusion extracellular to periplasm, no gene assigned.
- H+ [periplasm] + Tolcapone Amine Glucuronide [periplasm] → H+ [cytosol] + Tolcapone Amine Glucuronide [cytosol]. Glucuronate transport in via proton symport Tolcapone Amine Glucuronide, periplasmatic, no gene assigned.
- Tolcapone Amine Derivative [cytosol] → Tolcapone Amine Derivative [periplasm]. beta-glucuronidase reaction product export Tolcapone Amine Derivative, periplasmatic, no gene assigned.
- Tolcapone Amine Derivative [extracellular space] ⇌ Tolcapone Amine Derivative [periplasm]. Tolcapone Amine Derivative diffusion extracellular to periplasm, no gene assigned.
- Tolcapone 3-Beta-D-Glucuronide [extracellular space] ⇌ Tolcapone 3-Beta-D-Glucuronide [periplasm]. Tolcapone 3-Beta-D-Glucuronide diffusion extracellular to periplasm, no gene assigned.
- H+ [periplasm] + Tolcapone 3-Beta-D-Glucuronide [periplasm] → H+ [cytosol] + Tolcapone 3-Beta-D-Glucuronide [cytosol]. Glucuronate transport in via proton symport Tolcapone 3-Beta-D-Glucuronide, periplasmatic, no gene assigned.
- Tolcapone [cytosol] → Tolcapone [periplasm]. beta-glucuronidase reaction product export Tolcapone?Ñ?è, periplasmatic, no gene assigned.
- Tolcapone [extracellular space] ⇌ Tolcapone [periplasm]. Tolcapone?Ñ?è diffusion extracellular to periplasm, no gene assigned.
- Tempol Hydroxylamine [cytosol] → Tempol Hydroxylamine [periplasm]. beta-glucuronidase reaction product export Tempol Hydroxylamine, periplasmatic, no gene assigned.
- Tempol Hydroxylamine [extracellular space] ⇌ Tempol Hydroxylamine [periplasm]. Tempol Hydroxylamine diffusion extracellular to periplasm, no gene assigned.
- Tempol 1-O-Glucuronide And 4-O-Glucoside [extracellular space] ⇌ Tempol 1-O-Glucuronide And 4-O-Glucoside [periplasm]. Tempol 1-O-Glucuronide And 4-O-Glucoside diffusion extracellular to periplasm, no gene assigned.
- H+ [periplasm] + Tempol 1-O-Glucuronide And 4-O-Glucoside [periplasm] → H+ [cytosol] + Tempol 1-O-Glucuronide And 4-O-Glucoside [cytosol]. Glucuronate transport in via proton symport Tempol 1-O-Glucuronide And 4-O-Glucoside, periplasmatic, no gene assigned.
- Tempol 4-O-Glucuronide [extracellular space] ⇌ Tempol 4-O-Glucuronide [periplasm]. Tempol 4-O-Glucuronide diffusion extracellular to periplasm, no gene assigned.
- H+ [periplasm] + Tempol 4-O-Glucuronide [periplasm] → H+ [cytosol] + Tempol 4-O-Glucuronide [cytosol]. Glucuronate transport in via proton symport Tempol 4-O-Glucuronide, periplasmatic, no gene assigned.
- Tempol 4-O-Glucoside [cytosol] → Tempol 4-O-Glucoside [periplasm]. beta-glucuronidase reaction product export Tempol 4-O-Glucoside, periplasmatic, no gene assigned.
- Tempol 4-O-Glucoside [extracellular space] ⇌ Tempol 4-O-Glucoside [periplasm]. Tempol 4-O-Glucoside diffusion extracellular to periplasm, no gene assigned.
- Trehalose [extracellular space] ⇌ Trehalose [periplasm]. Trehalose diffusion extracellular to periplasm, no gene assigned.
- Phosphoenolpyruvate [cytosol] + Trehalose [periplasm] → Pyruvate [cytosol] + alpha,alpha-Trehalose 6-phosphate [cytosol]. trehalose transport via PEP:Pyr PTS, periplasmatic (EC 2.7.1.69), no gene assigned.
- L-tryptophan [extracellular space] ⇌ L-tryptophan [periplasm]. L-tryptophan diffusion extracellular to periplasm, no gene assigned.
- H+ [periplasm] + L-tryptophan [periplasm] ⇌ H+ [cytosol] + L-tryptophan [cytosol]. L-tryptophan reversible transport via proton symport, periplasmatic, no gene assigned.
- thiomethyl-sulphoxide-acetaminophen-glucuronide [extracellular space] ⇌ thiomethyl-sulphoxide-acetaminophen-glucuronide [periplasm]. thiomethyl-sulphoxide-acetaminophen-glucuronide diffusion extracellular to periplasm, no gene assigned.
- H+ [periplasm] + thiomethyl-sulphoxide-acetaminophen-glucuronide [periplasm] → H+ [cytosol] + thiomethyl-sulphoxide-acetaminophen-glucuronide [cytosol]. Glucuronate transport in via proton symport thiomethyl-sulphoxide-acetaminophen-glucuronide, periplasmatic, no gene assigned.
- thiosulfate(2-) [extracellular space] ⇌ thiosulfate(2-) [periplasm]. thiosulfate(2-) diffusion extracellular to periplasm, no gene assigned.
- ATP [cytosol] + H2O [cytosol] + thiosulfate(2-) [periplasm] → ADP [cytosol] + H+ [cytosol] + phosphate [cytosol] + thiosulfate(2-) [cytosol]. thiosulfate transport via ABC system, periplasmatic (EC 3.6.3.25), no gene assigned.
- tetradecanoate (n-C14:0) [extracellular space] ⇌ tetradecanoate (n-C14:0) [periplasm]. tetradecanoate (n-C14:0) diffusion extracellular to periplasm, no gene assigned.
- H+ [periplasm] + tetradecanoate (n-C14:0) [periplasm] → H+ [cytosol] + tetradecanoate (n-C14:0) [cytosol]. Tetradecanoate transport via proton symport, periplasmatic, no gene assigned.
- L-tyrosine [extracellular space] ⇌ L-tyrosine [periplasm]. L-tyrosine diffusion extracellular to periplasm, no gene assigned.
- H+ [periplasm] + L-tyrosine [periplasm] ⇌ H+ [cytosol] + L-tyrosine [cytosol]. L-tyrosine reversible transport via proton symport, periplasmatic, no gene assigned.
- uracil [extracellular space] ⇌ uracil [periplasm]. uracil diffusion extracellular to periplasm, no gene assigned.
- H+ [periplasm] + uracil [periplasm] → H+ [cytosol] + uracil [cytosol]. uracil transport in via proton symport, periplasmatic, no gene assigned.
- Uridine [extracellular space] ⇌ Uridine [periplasm]. Uridine diffusion extracellular to periplasm, no gene assigned.
- H+ [periplasm] + Uridine [periplasm] ⇌ H+ [cytosol] + Uridine [cytosol]. Uridine Transport in via Proton Symport Reversible, periplasmatic, no gene assigned.
- Sodium [periplasm] + Uridine [periplasm] → Sodium [cytosol] + Uridine [cytosol]. Uridine Transport in via Sodium Symport, periplasmatic, no gene assigned.
- L-valine [extracellular space] ⇌ L-valine [periplasm]. L-valine diffusion extracellular to periplasm, no gene assigned.
- ATP [cytosol] + H2O [cytosol] + L-valine [periplasm] → ADP [cytosol] + H+ [cytosol] + phosphate [cytosol] + L-valine [cytosol]. L-valine transport via ABC system, periplasmatic, no gene assigned.
- H+ [periplasm] + L-valine [periplasm] ⇌ H+ [cytosol] + L-valine [cytosol]. L-valine reversible transport via proton symport, periplasmatic, no gene assigned.
- Xanthine [extracellular space] ⇌ Xanthine [periplasm]. Xanthine diffusion extracellular to periplasm, no gene assigned.
- H+ [periplasm] + Xanthine [periplasm] → H+ [cytosol] + Xanthine [cytosol]. xanthine transport in via proton symport, periplasmatic, no gene assigned.
- aldehydo-D-xylose [extracellular space] ⇌ aldehydo-D-xylose [periplasm]. aldehydo-D-xylose diffusion extracellular to periplasm, no gene assigned.
- ATP [cytosol] + H2O [cytosol] + aldehydo-D-xylose [periplasm] → ADP [cytosol] + H+ [cytosol] + phosphate [cytosol] + aldehydo-D-xylose [cytosol]. D-xylose transport via ABC system, periplasmatic, no gene assigned.
- aldehydo-D-xylose [periplasm] ⇌ aldehydo-D-xylose [cytosol]. D-Xylose Reversible Transport, periplasmatic, no gene assigned.
- Zinc [extracellular space] ⇌ Zinc [periplasm]. Zinc diffusion extracellular to periplasm, no gene assigned.
- ATP [cytosol] + H2O [cytosol] + Zinc [periplasm] → ADP [cytosol] + H+ [cytosol] + phosphate [cytosol] + Zinc [cytosol]. zinc transport via ABC system, periplasmatic (EC 3.6.3.5), no gene assigned.